One subsystem of BiGGr 562_50220, a genome-scale metabolic model of Escherichia coli (genome 562.50220): 9 reactions and 34 genes.
The model file names no subsystems; reactions are grouped by the subsystem or pathway that their identifiers have in BiGG, VMH, KEGG or MetaCyc, so a group may be only a fragment of its pathway.

1. acetate kinase, EC 2.7.2.1, 2.7.2.15
   acetate + ATP(4-) ⇌ acetyl phosphate(2-) + ADP(3-)  (cytosol)
   Genes: EKAEDLHP_03122 or EKAEDLHP_03568 or EKAEDLHP_02297

2. phosphotransacetylase, EC 2.3.1.8
   acetyl-CoA(4-) + phosphate ⇌ acetyl phosphate(2-) + coenzyme A(4-)  (cytosol)
   Genes: EKAEDLHP_03121 or EKAEDLHP_02967

3. acetaldehyde dehydrogenase (acetylating), EC 1.2.1.10
   acetaldehyde + coenzyme A(4-) + NAD(1-) ⇌ acetyl-CoA(4-) + hydron + NADH(2-)  (cytosol)
   Genes: EKAEDLHP_00594 or EKAEDLHP_04192

4. alcohol dehydrogenase (ethanol), EC 1.1.1.1, 1.1.1.71
   ethanol + NAD(1-) ⇌ acetaldehyde + hydron + NADH(2-)  (cytosol)
   Genes: EKAEDLHP_04192 or EKAEDLHP_03976

5. oxaloacetate decarboxylase, EC 1.1.1.38, 1.1.1.40, 4.1.1.3
   hydron + oxaloacetate(2-) → CO2 + pyruvate  (cytosol)
   Genes: EKAEDLHP_03567

6. pyruvate formate lyase, EC 2.3.1.54
   coenzyme A(4-) + pyruvate → acetyl-CoA(4-) + formate  (cytosol)
   Genes: (EKAEDLHP_00013 and EKAEDLHP_00012) or (EKAEDLHP_00013 and EKAEDLHP_02298) or (EKAEDLHP_01434 and EKAEDLHP_01433) or (EKAEDLHP_00013 and EKAEDLHP_00012 and EKAEDLHP_02838)

7. Formate-hydrogen lyase
   formate + hydron → CO2 + dihydrogen  (cytosol)
   Genes: (EKAEDLHP_01294 and EKAEDLHP_02930 and EKAEDLHP_02932 and EKAEDLHP_02934 and EKAEDLHP_02938 and EKAEDLHP_02937 and EKAEDLHP_02933 and EKAEDLHP_02929 and EKAEDLHP_02931 and EKAEDLHP_02936 and EKAEDLHP_02939) or (EKAEDLHP_01294 and EKAEDLHP_02723 and EKAEDLHP_02722 and EKAEDLHP_02721 and EKAEDLHP_02725 and EKAEDLHP_02724 and EKAEDLHP_02726) Closed in the default model.

8. D-lactate dehydrogenase, EC 1.1.1.28
   (R)-lactate + NAD(1-) ⇌ hydron + NADH(2-) + pyruvate  (cytosol)
   Genes: EKAEDLHP_00706

9. acetyl-CoA synthetase, EC 6.2.1.1
   acetate + ATP(4-) + coenzyme A(4-) → acetyl-CoA(4-) + adenosine 5'-monophosphate(2-) + diphosphate(3-)  (cytosol)
   Genes: EKAEDLHP_01305

Genes: EKAEDLHP_00594, EKAEDLHP_04192, EKAEDLHP_01305, EKAEDLHP_00013, EKAEDLHP_00012, EKAEDLHP_02298, EKAEDLHP_01434, EKAEDLHP_01433, EKAEDLHP_02838, EKAEDLHP_03121, EKAEDLHP_02967, EKAEDLHP_03122, EKAEDLHP_03568, EKAEDLHP_02297, EKAEDLHP_03976, EKAEDLHP_03567, EKAEDLHP_01294, EKAEDLHP_02930, EKAEDLHP_02932, EKAEDLHP_02934, EKAEDLHP_02938, EKAEDLHP_02937, EKAEDLHP_02933, EKAEDLHP_02929, EKAEDLHP_02931, EKAEDLHP_02936, EKAEDLHP_02939, EKAEDLHP_02723, EKAEDLHP_02722, EKAEDLHP_02721, EKAEDLHP_02725, EKAEDLHP_02724, EKAEDLHP_02726, EKAEDLHP_00706

Subsystem: Pyruvate metabolism